AGORA2 Streptococcus mutans NVAB: Squalene and cholesterol synthesis
Organism: Streptococcus mutans NVAB
7 reactions and 14 genes.

reaction | equation | compartment | EC | gene rule | PMID
FDPDPL: (2E,6E)-farnesyl-diphosphate diphosphate-lyase(alpha-farnesene-forming) | Farnesyl diphosphate <=> alpha-Farnesene + Diphosphate | cytosol | - | aroC [WP_002267654.1] or SMU53_RS03935 | -
HMGCOARxi: Hydroxymethylglutaryl CoA reductase (ir) | 2 H+ + Hydroxymethylglutaryl-CoA + 2 NADH => CoA + (R)-mevalonate + 2 NAD+ | cytosol | 1.1.1.88 | SMU53_RS06210 | -
MEVK1c: Mevalonate Kinase (ATP) Cytosol | ATP + (R)-mevalonate => (R)-5-phosphonatomevalonate(3-) + ADP + H+ | cytosol | - | (SMU53_RS00675 or mvk [WP_002280397.1]) or (SMU53_RS00230 or scrK [WP_002280420.1]) | -
PMEVKc: Phosphomevalonate Kinase, Cytosol | (R)-5-phosphonatomevalonate(3-) + ATP => (R)-5-Diphosphomevalonate + ADP | cytosol | - | SMU53_RS06190 or I6L88_RS04630 [WP_002280026.1] | -
DPMVDc: Diphosphomevalonate Decarboxylase, Cytosol | (R)-5-Diphosphomevalonate + ATP => ADP + CO2 + Isopentenyl diphosphate + phosphate | cytosol | - | SMU53_RS06185 or WP_018110226.1 | -
IPDDI: Isopentenyl-Diphosphate D-Isomerase | Isopentenyl diphosphate <=> Dimethylallyl diphosphate | cytosol | 5.3.3.2 | SMU53_RS06195 | -
HMGCOAS: Hydroxymethylglutaryl CoA synthase | CoA + H+ + Hydroxymethylglutaryl-CoA <=> Acetoacetyl-CoA + Acetyl-CoA + H2O | cytosol | 2.3.3.10 | SMU53_RS06215 or I6L88_RS04605 [WP_002267988.1] | -

Genes: SMU53_RS06185, WP_018110226.1, aroC, SMU53_RS03935, SMU53_RS06210, SMU53_RS06215, I6L88_RS04605, SMU53_RS06195, SMU53_RS00675, mvk, SMU53_RS00230, scrK, SMU53_RS06190, I6L88_RS04630